De Novo Triacylglycerol Biosynthesis TG(i-20:0/20:0/i-24:0) (SMP0147626, PW149295)

Organism: Mus musculus
Category: Metabolite Pathway / Metabolic
Propagated by homology from PW041030

Summary
A triglyceride (TG, triacylglycerol, TAG, or triacylglyceride) is an ester derived from glycerol and three fatty acids. Triglycerides are the main constituents of body fat in humans and other animals, as well as vegetable fat. They are also present in the blood to enable the bidirectional transference of adipose fat and blood glucose from the liver, and are a major component of human skin oils. (Wikipedia) De novo biosynthesis of triglycerides is also known as the phosphatidic acid pathway, and it is mainly associated with the liver and adipose tissue. All membrane-localized enzymes are coloured dark green in the image. First, dihydroxyacetone phosphate (or glycerone phosphate) from glycolysis is used by the cytosolic enzyme glycerol-3-phosphate dehydrogenase [NAD(+)] to synthesize sn-glycerol 3-phosphate. Second, the mitochondrial outer membrane enzyme glycerol-3-phosphate acyltransferase esterifies an acyl-group to the sn-1 position of sn-glycerol 3-phosphate to form 1-acyl-sn-glycerol 3-phosphate (lysophosphatidic acid or LPA). The next three steps are localized to the endoplasmic reticulum membrane. The enzyme 1-acyl-sn-glycerol-3-phosphate acyltransferase converts LPA into phosphatidic acid (1,2-diacyl-sn-glycerol 3-phosphate) by esterifying an acyl-group to the sn-2 position of the glycerol backbone. Next, magnesium-dependent phosphatidate phosphatase catalyzes the conversion of phosphatidic acid into diacylglycerol. Last, the enzyme diacylglycerol O-acyltransferase synthesizes triacylglycerol from diacylglycerol and a fatty acyl-CoA.

Reactions among these elements
1. Dihydroxyacetone phosphate + NADH => Glycerol 3-phosphate + NAD; enzyme: Glycerol-3-phosphate dehydrogenase [NAD(+)], cytoplasmic (Gpd1)
2. Isoeicosanoyl-CoA + Glycerol 3-phosphate => Coenzyme A + LysoPA(i-20:0/0:0); enzyme: Glycerol-3-phosphate acyltransferase (Gpam)
3. LysoPA(i-20:0/0:0) + Eicosanoyl-CoA => Coenzyme A + PA(i-20:0/20:0); enzyme: 1-Acyl-sn-glycerol-3-phosphate acyltransferase
4. PA(i-20:0/20:0) + Water => DG(i-20:0/20:0/0:0) + Phosphate; enzyme: Phosphatidate phosphatase
5. DG(i-20:0/20:0/0:0) + Isotetracosanoyl-CoA => TG(i-20:0/20:0/i-24:0) + Coenzyme A; enzyme: Diacylglycerol O-acyltransferase

Proteins
Glycerol-3-phosphate dehydrogenase [NAD(+)], cytoplasmic (Gpd1, P13707)

Metabolites
Coenzyme A; DG(i-20:0/20:0/0:0); Dihydroxyacetone phosphate; Eicosanoyl-CoA; Glycerol 3-phosphate; Hydrogen Ion; Isoeicosanoyl-CoA; Isotetracosanoyl-CoA; LysoPA(i-20:0/0:0); NAD; NADH; PA(i-20:0/20:0); Phosphate; TG(i-20:0/20:0/i-24:0); Water

References
PMID 3027100, PMID 3755721, PMID 3015943, PMID 1721057, PMID 16682971, PMID 16141072, PMID 9299423, PMID 14656967, PMID 15367102, PMID 11792863, PMID 11138012, PMID 9789033